One subsystem of Lactobacillus crispatus strain UMNLC7 (Tjmoutinho/Lactobacillus), a genome-scale metabolic model of Lactobacillus crispatus: 7 reactions and 5 genes.
The model file names no subsystems; reactions are grouped by the subsystem or pathway that their identifiers have in BiGG, VMH, KEGG or MetaCyc, so a group may be only a fragment of its pathway.

1. UDP-N-acetylmuramoyl-L-alanyl-D-glutamate:L-lysine gamma-ligase (ADP-forming), EC 6.3.2.7
   ATP + L-Lysine + UDP-N-acetylmuramoyl-L-alanyl-D-glutamate <=> ADP + Phosphate + H+ + UDP-N-acetylmuramoyl-L-alanyl-D-glutamyl-L-lysine  (cytosol)
   Genes: 47770__SBML_DOTJSBML_DOT__peg_._280

2. Undecaprenyl-diphosphate phosphohydrolase, EC 3.6.1.27
   H2O + Bactoprenyl diphosphate => Phosphate + 2 H+ + Undecaprenylphosphate  (cytosol)
   Genes: 47770__SBML_DOTJSBML_DOT__peg_._1448

3. UDPMurAc(oyl-L-Ala-D-gamma-Glu-L-Lys-D-Ala-D-Ala):undecaprenyl-phosphate phospho-N-acetylmuramoyl-pentapeptide-transferase, EC 2.7.8.13
   Undecaprenylphosphate + UDPMurAc(oyl-L-Ala-D-gamma-Glu-L-Lys-D-Ala-D-Ala) <=> UMP + MurAc(oyl-L-Ala-D-gamma-Glu-L-Lys-D-Ala-D-Ala)-diphospho- undecaprenol  (cytosol)
   Genes: 47770__SBML_DOTJSBML_DOT__peg_._1404

4. UDP-N-acetylmuramoyl-L-alanyl-gamma-D-glutamyl-meso-2,6-diaminopimeloyl-D-alanyl-D-alanine:undecaprenyl-phosphate phospho-N-acetylmuramoyl-pentapeptide-transferase, EC 2.7.8.13
   Undecaprenylphosphate + UDP-N-acetylmuramoyl-L-alanyl-D-glutamyl-6-carboxy-L-lysyl-D-alanyl- D-alanine <=> UMP + Undecaprenyl-diphospho-N-acetylmuramoyl-L-alanyl-D-glutamyl-meso-2-6-diaminopimeloyl-D-alanyl-D-alanine  (cytosol)
   Genes: 47770__SBML_DOTJSBML_DOT__peg_._1404

5. UDP-N-acetyl-D-glucosamine:undecaprenyl-diphospho-N-acetylmuramoyl-L-alanyl-gamma-D-glutamyl-meso-2,6-diaminopimeloyl-D-alanyl-D-alanine 4-beta-N-acetylglucosaminlytransferase, EC 2.4.1.227
   UDP-N-acetylglucosamine + Undecaprenyl-diphospho-N-acetylmuramoyl-L-alanyl-D-glutamyl-meso-2-6-diaminopimeloyl-D-alanyl-D-alanine <=> UDP + Undecaprenyl-diphospho-N-acetylmuramoyl--N-acetylglucosamine-L-ala-D-glu-meso-2-6-diaminopimeloyl-D-ala-D-ala  (cytosol)
   Genes: 47770__SBML_DOTJSBML_DOT__peg_._1406

6. UDP-N-acetyl-D-glucosamine:N-acetyl-alpha-D-muramyl(oyl-L-Ala-gamma-D-Glu-L-Lys-D-Ala-D-Ala)-diphosphoundecaprenol 4-beta-N-acetylglucosaminlytransferase, EC 2.4.1.227
   UDP-N-acetylglucosamine + MurAc(oyl-L-Ala-D-gamma-Glu-L-Lys-D-Ala-D-Ala)-diphospho- undecaprenol <=> UDP + Undecaprenyl-diphospho-N-acetylmuramoyl-(N-acetylglucosamine)-L-alanyl-gamma-D-glutamyl-L-lysyl-D-alanyl-D-alanine  (cytosol)
   Genes: 47770__SBML_DOTJSBML_DOT__peg_._1406

7. Undecaprenyl-diphospho-N-acetylmuramoyl-(N-acetylglucosamine)-L-alanyl-gamma-D-glutamyl-L-lysyl-D-alanyl-D-alanine:ammonia ligase (ADP-forming), EC 6.3.5.-
   ATP + NH3 + Undecaprenyl-diphospho-N-acetylmuramoyl-(N-acetylglucosamine)-L-alanyl-gamma-D-glutamyl-L-lysyl-D-alanyl-D-alanine => ADP + Phosphate + H+ + Undecaprenyl-diphospho-N-acetylmuramoyl-(N-acetylglucosamine)-L-alanyl-D-isoglutaminyl-L-lysyl-D-alanyl-D-alanine  (cytosol)
   Genes: 47770__SBML_DOTJSBML_DOT__peg_._274

Genes: 47770__SBML_DOTJSBML_DOT__peg_._1406, 47770__SBML_DOTJSBML_DOT__peg_._1404, 47770__SBML_DOTJSBML_DOT__peg_._280, 47770__SBML_DOTJSBML_DOT__peg_._274, 47770__SBML_DOTJSBML_DOT__peg_._1448

Subsystem: Peptidoglycan biosynthesis